Folate metabolism in Blautia nov ERR2230152
Subsystem of AGORA2 Blautia nov ERR2230152, a genome-scale metabolic model of Blautia nov ERR2230152, version 2.01. It holds 21 reactions and 17 genes.

- chorismate + L-glutamine -> 4-amino-4-deoxychorismate + L-glutamate in the cytosol. 4-amino-4-deoxychorismate synthase (EC 2.6.1.85), encoded by ERR2230152.contigs.RAST.CDS.1409.
- ATP + Dihydropteroate + L-glutamate -> ADP + 7,8-Dihydrofolate + H+ + phosphate in the cytosol. dihydrofolate synthase (EC 6.3.2.12), encoded by (ERR2230152.contigs.RAST.CDS.1621 or ERR2230152.contigs.RAST.CDS.2981) and (ERR2230152.contigs.RAST.CDS.1621 or ERR2230152.contigs.RAST.CDS.2981).
- 7,8-Dihydrofolate + NADP+ <-> Folate + NADPH in the cytosol. dihydrofolate reductase (EC 1.5.1.3), encoded by ERR2230152.contigs.RAST.CDS.467.
- 7,8-Dihydrofolate + H+ + NADPH <-> NADP+ + 5,6,7,8-Tetrahydrofolate in the cytosol. Dihydrofolate Reductase (EC 1.5.1.3), encoded by ERR2230152.contigs.RAST.CDS.467.
- ATP + L-glutamate + 5,6,7,8-Tetrahydrofolate -> ADP + H+ + phosphate + Tetrahydrofolyl-[Glu](2) in the cytosol. TetrahydrofolateL-glutamate gamma-ligase (ADP-forming) (EC 6.3.2.17), encoded by (ERR2230152.contigs.RAST.CDS.1621 or ERR2230152.contigs.RAST.CDS.2981) and (ERR2230152.contigs.RAST.CDS.2981 or ERR2230152.contigs.RAST.CDS.1621).
- ATP + Formate + 5,6,7,8-Tetrahydrofolate -> 10-Formyltetrahydrofolate + ADP + phosphate in the cytosol. Formate-Tetrahydrofolate Ligase (EC 6.3.2.17), encoded by ERR2230152.contigs.RAST.CDS.761 or ERR2230152.contigs.RAST.CDS.3235.
- 10-Formyltetrahydrofolate + ATP + 4 L-glutamate -> 10-formyltetrahydrofolate-[Glu](5) + ADP + 3 H2O + H+ + phosphate in the cytosol. Folylpolyglutamate Synthetase (10Fthf) (EC 6.3.2.17), encoded by (ERR2230152.contigs.RAST.CDS.1621 or ERR2230152.contigs.RAST.CDS.2981) and (ERR2230152.contigs.RAST.CDS.2981 or ERR2230152.contigs.RAST.CDS.1621).
- H2O + 5,10-Methenyltetrahydrofolate <-> 10-Formyltetrahydrofolate + H+ in the cytosol. Methenyltetrahydrofolate Cyclohydrolase (EC 3.5.4.9), encoded by (ERR2230152.contigs.RAST.CDS.761 or ERR2230152.contigs.RAST.CDS.3235) or (ERR2230152.contigs.RAST.CDS.763 and ERR2230152.contigs.RAST.CDS.763).
- 7,8-dihydroneopterin 3-triphosphate(4-) + 3 H2O -> Dihydroneopterin + 2 H+ + 3 phosphate in the cytosol. alkaline phosphatase (Dihydroneopterin) (EC 3.1.3.1), encoded by ERR2230152.contigs.RAST.CDS.2810 or ERR2230152.contigs.RAST.CDS.536.
- meso-2,6-Diaminoheptanedioate + H2O + NADP+ <-> H+ + L-2-Amino-6-oxopimelate + NADPH + Ammonium in the cytosol. Meso-diaminopimelate D-dehydrogenase (EC 1.4.1.16), encoded by ERR2230152.contigs.RAST.CDS.3995.
- 2-Amino-4-hydroxy-6-hydroxymethyl-7,8-dihydropteridine + 4-Aminobenzoate -> Dihydropteroate + H2O in the cytosol. dihydropteroate synthase (EC 2.5.1.15), encoded by ERR2230152.contigs.RAST.CDS.535.
- 5-Formiminotetrahydrofolate + 2 H+ <-> 5,10-Methenyltetrahydrofolate + Ammonium in the cytosol. Formiminotetrahydrofolate Cyclodeaminase (Ec 4.3.1.4) (EC 3.2.1.18), encoded by ERR2230152.contigs.RAST.CDS.762.
- 5,10-Methylenetetrahydrofolate + NADP+ <-> 5,10-Methenyltetrahydrofolate + NADPH in the cytosol. Methylenetetrahydrofolate Dehydrogenase (NADP) (EC 1.5.1.5), encoded by ERR2230152.contigs.RAST.CDS.763 and ERR2230152.contigs.RAST.CDS.763.
- 5-formyltetrahydrofolate(2-) + ATP -> ADP + 5,10-Methenyltetrahydrofolate + phosphate in the cytosol. 5-Formethyltetrahydrofolate Cyclo-Ligase (EC 6.3.3.2), encoded by ERR2230152.contigs.RAST.CDS.1549.
- 2-Amino-4-hydroxy-6-hydroxymethyl-7,8-dihydropteridine + ATP -> 2-Amino-4-hydroxy-6-hydroxymethyl-7,8-dihydropteridine diphosphate + AMP + H+ in the cytosol. 2-amino-4-hydroxy-6-hydroxymethyldihydropteridine diphosphokinase (EC 2.7.6.3), encoded by ERR2230152.contigs.RAST.CDS.534.
- 2-Amino-4-hydroxy-6-hydroxymethyl-7,8-dihydropteridine diphosphate + 4-Aminobenzoate -> Dihydropteroate + Diphosphate in the cytosol. dihydropteroate synthase (EC 2.5.1.15), encoded by ERR2230152.contigs.RAST.CDS.535.
- 5-Methyltetrahydrofolate + NADP+ <-> 2 H+ + 5,10-Methylenetetrahydrofolate + NADPH in the cytosol. methylenetetrahydrofolate reductase NADPH2 (EC 1.5.1.20), encoded by ERR2230152.contigs.RAST.CDS.2112 or ERR2230152.contigs.RAST.CDS.750.
- GTP + H2O -> Formamidopyrimidine nucleoside triphosphate in the cytosol. GTP 7, 8-8, 9-Dihydrolase (EC 3.5.4.16), encoded by ERR2230152.contigs.RAST.CDS.537.
- Formamidopyrimidine nucleoside triphosphate + H2O -> 2,5-Diaminopyrimidine nucleoside triphosphate + Formate + H+ in the cytosol. Formamidopyrimidine Nucleoside Triphosphate 7, 8-8, 9-Dihydrolase (EC 3.5.4.16), encoded by ERR2230152.contigs.RAST.CDS.537.
- 2,5-Diaminopyrimidine nucleoside triphosphate -> 2,5-Diamino-6-(5-triphosphoryl-3,4-trihydroxy-2-oxopentyl)- amino-4-oxopyrimidine in the cytosol. GTP 7, 8-8, 9-Dihydrolase (EC 3.5.4.16), encoded by ERR2230152.contigs.RAST.CDS.537.
- 7,8-dihydroneopterin 3-triphosphate(4-) + H2O -> 2,5-Diamino-6-(5-triphosphoryl-3,4-trihydroxy-2-oxopentyl)- amino-4-oxopyrimidine in the cytosol. 2-Amino-4-Hydroxy-6- (Erythro-1, 2, 3-Trihydroxypropyl) Dihydropteridine Triphosphate 7, 8-8, 9-Dihydrolase (EC 3.5.4.16), encoded by ERR2230152.contigs.RAST.CDS.537.